iMK_draft05 (jdtibochab/sensitivityAnalysis): Purine metabolism
Organism: an organism or community that the file does not name
20 reactions and 34 genes.
The model file names no subsystems; reactions are grouped by the subsystem or pathway that their identifiers have in BiGG, VMH, KEGG or MetaCyc, so a group may be only a fragment of its pathway.

reaction | equation | compartment | EC | gene rule | PMID
ADK1m: Adenylate kinase  mitochondrial | AMP C10H12N5O7P + ATP C10H12N5O13P3 => 2 ADP C10H12N5O10P2 | mitochondria | 2.7.4.3 | CylT005262-RA or CylT007779-RA or CylT016085-RA or CylT019037-RA or CylT019450-RA or CylT022174-RA | -
ADPT2: Adenine phosphoribosyltransferase | 5-Amino-1-(5-Phospho-D-ribosyl)imidazole-4-carboxamide + Diphosphate <=> 5-Phospho-alpha-D-ribose 1-diphosphate + C04051 | cytosol | 2.4.2.7 | CylT005230-RA or CylT007798-RA or CylT021709-RA | -
GPAR: GMP:diphosphate 5-phospho-alpha-D-ribosyltransferase | 5-Phospho-alpha-D-ribose 1-diphosphate + Guanine + H+ <=> Diphosphate + GMP C10H12N5O8P | cytosol | 2.4.2.22, 2.4.2.7, 2.4.2.8 | CylT018929-RA | -
APNn: Adenosine 3',5'-phosphate 5'-nucleotidohydrolase, nucleus | H2O + CAMP => AMP + H+ | nucleus | 3.1.4.17, 3.1.4.53 | CylT000676-RA | -
ATAMh: ATP:AMP phosphotransferase, chloroplast | AMP C10H12N5O7P + ATP C10H12N5O13P3 => 2 ADP C10H12N5O10P2 | chloroplast | 2.7.4.3 | CylT005262-RA or CylT007779-RA or CylT016085-RA or CylT019037-RA or CylT019450-RA or CylT022174-RA | -
ATDAMh: ATP:dAMP phosphotransferase, chloroplast | ATP C10H12N5O13P3 + DAMP => ADP C10H12N5O10P2 + DADP | chloroplast | 2.7.4.11, 2.7.4.13, 2.7.4.3 | CylT005262-RA or CylT007779-RA or CylT016085-RA or CylT019037-RA or CylT019450-RA or CylT022174-RA | -
ATDAMm: ATP:dAMP phosphotransferase, mitochondria | ATP C10H12N5O13P3 + DAMP => ADP C10H12N5O10P2 + DADP | mitochondria | 2.7.4.11, 2.7.4.13, 2.7.4.3 | CylT005262-RA or CylT007779-RA or CylT016085-RA or CylT019037-RA or CylT019450-RA or CylT022174-RA | -
NDPK8m: Nucleoside-diphosphate kinase, mitochondria | ATP C10H12N5O13P3 + DADP => ADP C10H12N5O10P2 + DATP | mitochondria | 2.7.4.6 | CylT002234-RA or CylT004545-RA or CylT007589-RA or CylT011031-RA or CylT013659-RA or CylT018575-RA or CylT019465-RA | -
ATDGDm: ATP:dGDP phosphotransferase, mitochondria | ATP C10H12N5O13P3 + H+ + DGDP => ADP C10H12N5O10P2 + DGTP | mitochondria | 2.7.4.6 | CylT002234-RA or CylT004545-RA or CylT007589-RA or CylT011031-RA or CylT013659-RA or CylT018575-RA or CylT019465-RA | -
ATGDm: ATP:GDP phosphotransferase, mitochondria | ATP C10H12N5O13P3 + H+ + GDP => ADP C10H12N5O10P2 + GTP | mitochondria | 2.7.4.6 | CylT002234-RA or CylT004545-RA or CylT007589-RA or CylT011031-RA or CylT013659-RA or CylT018575-RA or CylT019465-RA | -
ATNAH: (S)(+)-allantoin amidohydrolase | H+ + H2O + Allantoin => Allantoate | mitochondria | 3.5.2.5 | CylT003023-RA or CylT003024-RA | -
BTP: Bis(5'-adenosyl)-triphosphatase | H2O + P1,P3-Bis(5'-adenosyl) triphosphate => AMP + 2 H+ + ADP | nucleus | 3.6.1.29 | CylT009114-RA | -
GDTP: Guanosine 3'-diphosphate 5'-triphosphate 5'-phosphohydrolase | Guanosine 3'-diphosphate 5'-triphosphate + H2O <=> 2 H+ + Phosphate + Guanosine 3',5'-bis(diphosphate) | cytosol | 3.6.1.11, 3.6.1.40 | CylT001481-RA | -
GUAC: Guanylate cyclase | GTP C10H12N5O14P3 => 3',5'-Cyclic GMP + Diphosphate + H+ | cytosol | 4.6.1.1, 4.6.1.2 | CylT012681-RA or CylT017973-RA or CylT020026-RA or CylT020037-RA or CylT020048-RA or CylT025440-RA or CylT027253-RA or CylT028864-RA | -
GCPN: Guanosine 3',5'-cyclic phosphate 5'-nucleotidohydrolase | 3',5'-Cyclic GMP + H2O => GMP C10H12N5O8P | cytosol | 3.1.4.17, 3.1.4.35 | CylT000676-RA | -
GUACn: Guanylate cyclase, nucleus | GTP => H+ + 3',5'-Cyclic GMP + Diphosphate | nucleus | 4.6.1.1, 4.6.1.2 | CylT012681-RA or CylT017973-RA or CylT020026-RA or CylT020037-RA or CylT020048-RA or CylT025440-RA or CylT027253-RA or CylT028864-RA | -
GCPNn: Guanosine 3',5'-cyclic phosphate 5'-nucleotidohydrolase, nucleus | H2O + 3',5'-Cyclic GMP => H+ + GMP | nucleus | 3.1.4.17, 3.1.4.35 | CylT000676-RA | -
HIUH: Hydroxyisourate hydrolase | H2O + 5-Hydroxyisourate => 5-Hydroxy-2-oxo-4-ureido-2,5-dihydro-1H-imidazole-5-carboxylate | mitochondria | 3.5.2.17 | CylT005014-RA | -
IMPDm: IMP dehydrogenase, mitochondria | H2O + NAD+ + IMP => H+ + NADH + Xanthosine 5'-phosphate | mitochondria | 1.1.1.205 | CylT005418-RA or CylT010940-RA or CylT013683-RA | -
NDPK9m: ATP:IDP phosphotransferase, mitochondria | ATP C10H12N5O13P3 + IDP => ADP C10H12N5O10P2 + ITP | mitochondria | 2.7.4.6 | CylT002234-RA or CylT004545-RA or CylT007589-RA or CylT011031-RA or CylT013659-RA or CylT018575-RA or CylT019465-RA | -